1263763.3 (emmamglass/PATHGENN): Pyrimidine metabolism
Organism: Mycoplasmoides pneumoniae M1139
45 reactions and 18 genes.
The model file names no subsystems; reactions are grouped by the subsystem or pathway that their identifiers have in BiGG, VMH, KEGG or MetaCyc, so a group may be only a fragment of its pathway.
Gene identifiers with a prefix, such as mpm:MPNA4760, appear to be sequence matches in KEGG and can belong to other species.

reaction | equation | compartment | EC | gene rule | PMID
Cytidylate Kinase | CMP + ATP + H+ <-> CDP + ADP | cytosol | 2.7.4.14, 2.7.4.25 | mpm:MPNA4760 | -
2'-Deoxycytidine diphosphate:oxidized-thioredoxin 2'-oxidoreductase | CDP + trdrd <-> H2O + dCDP + trdox | cytosol | 1.17.4.1 | mpn:MPN322 or pzi:CWO85_01355 or mpn:MPN324 | -
Cytidylate Kinase | dCMP + ATP + H+ <-> dCDP + ADP | cytosol | 2.7.4.14, 2.7.4.25 | mpm:MPNA4760 | -
dCTP:cytidine 5'-phosphotransferase | dCTP + Cytidine <-> CMP + H+ + dCDP | cytosol | 2.7.1.48 | mpn:MPN561 | -
dCTP:uridine 5'-phosphotransferase | Uridine + dCTP <-> H+ + UMP + dCDP | cytosol | 2.7.1.48 | mpn:MPN561 | -
Ump Kinase | UMP + ATP + H+ <-> UDP + ADP | cytosol | 2.7.4.14, 2.7.4.22, 2.7.4.4 | mpm:MPNA4760 or mpm:MPNA6320 | -
ITP:uridine 5'-phosphotransferase | ITP + Uridine <-> IDP + H+ + UMP | cytosol | 2.7.1.48 | mpn:MPN561 | -
ITP:cytidine 5'-phosphotransferase | ITP + Cytidine <-> CMP + H+ + IDP | cytosol | 2.7.1.48 | mpn:MPN561 | -
dUTP:uridine 5'-phosphotransferase | dUTP + Uridine <-> H+ + UMP + dUDP | cytosol | 2.7.1.48 | mpn:MPN561 | -
dGTP:uridine 5'-phosphotransferase | dGTP + Uridine <-> H+ + UMP + dGDP | cytosol | 2.7.1.48 | mpn:MPN561 | -
GTP:uridine 5'-phosphotransferase | GTP + Uridine <-> GDP + H+ + UMP | cytosol | 2.7.1.48 | mpn:MPN561 | -
UTP:uridine 5'-phosphotransferase | UTP + Uridine <-> UDP + H+ + UMP | cytosol | 2.7.1.48 | mpn:MPN561 | -
dTTP:uridine 5'-phosphotransferase | Uridine + TTP <-> H+ + UMP + dTDP | cytosol | 2.7.1.48 | mpn:MPN561 | -
ATP:uridine 5'-phosphotransferase | ATP + Uridine <-> ADP + H+ + UMP | cytosol | 2.7.1.48 | mpn:MPN561 | -
dATP:uridine 5'-phosphotransferase | dATP + Uridine <-> H+ + UMP + dADP | cytosol | 2.7.1.48 | mpn:MPN561 | -
Rxnqt-4150 | H2O + UMP -> Phosphate + Uridine | cytosol | 3.1.3.5 | upr:UP3_c0081 | -
Cytidine Deaminase | Cytidine + H2O + H+ <-> Uridine + NH3 | cytosol | 3.5.4.5 | mpn:MPN065 | -
dATP:cytidine 5'-phosphotransferase | dATP + Cytidine <-> CMP + H+ + dADP | cytosol | 2.7.1.48 | mpn:MPN561 | -
Thymidylate Kinase | dTMP + ATP + H+ <-> dTDP + ADP | cytosol | 2.7.4.12, 2.7.4.13, 2.7.4.9 | mpn:MPN006 | -
dTTP:cytidine 5'-phosphotransferase | TTP + Cytidine <-> CMP + H+ + dTDP | cytosol | 2.7.1.48 | mpn:MPN561 | -
dGTP:cytidine 5'-phosphotransferase | dGTP + Cytidine <-> CMP + H+ + dGDP | cytosol | 2.7.1.48 | mpn:MPN561 | -
2'-Deoxyuridine 5'-diphosphate:oxidized-thioredoxin | UDP + trdrd <-> dUDP + H2O + trdox | cytosol | 1.17.4.1 | mpn:MPN322 or pzi:CWO85_01355 or mpn:MPN324 | -
ATP:dUMP phosphotransferase | dUMP + ATP + H+ <-> ADP + dUDP | cytosol | 2.7.4.4, 2.7.4.9 | mpn:MPN006 | -
dUTP:cytidine 5'-phosphotransferase | dUTP + Cytidine <-> CMP + H+ + dUDP | cytosol | 2.7.1.48 | mpn:MPN561 | -
Thioredoxin Reductase (Nadph) | trdox + NADPH + H+ <-> trdrd + NADP | cytosol | 1.6.4.5, 1.8.1.9 | mpm:MPNA2400 or mkn:MKAN_27165 | -
CARBPSYN-RXN | H2CO3 + H2O + 2 ATP + L-Glutamine -> 2 ADP + Phosphate + L-Glutamate + 2 H+ + Carbamoylphosphate | cytosol | 6.3.5.5 | haxi:HAALTHF_04080n | -
2',3'-Cyclic UMP 3'-nucleotidohydrolase | 2',3'-Cyclic UMP + H2O <-> 3'-UMP + H+ | cytosol | 3.1.4.16 | upr:UP3_c0081 | -
3'-nucleotidase (3'-UMP) | H2O + 3'-UMP -> Phosphate + Uridine | cytosol | 3.1.3.6 | upr:UP3_c0081 | -
Cytidine-5'-Monophosphate Phosphohydrolase | H2O + CMP -> Phosphate + Cytidine | cytosol | 3.1.3.5, 3.1.3.91 | upr:UP3_c0081 | -
UTP:cytidine 5'-phosphotransferase | UTP + Cytidine <-> UDP + CMP + H+ | cytosol | 2.7.1.48 | mpn:MPN561 | -
ATP:cytidine 5'-phosphotransferase | ATP + Cytidine <-> ADP + CMP + H+ | cytosol | 2.7.1.-, 2.7.1.213, 2.7.1.48 | mpn:MPN561 | -
GTP:cytidine 5'-phosphotransferase | GTP + Cytidine <-> GDP + CMP + H+ | cytosol | 2.7.1.-, 2.7.1.48 | mpn:MPN561 | -
2',3'-Cyclic CMP 3'-nucleotidohydrolase | 2',3'-Cyclic CMP + H2O <-> 3'-CMP + H+ | cytosol | 3.1.4.16 | upr:UP3_c0081 | -
3'-nucleotidase (3'-cMP) | H2O + 3'-CMP -> Phosphate + Cytidine | cytosol | 3.1.3.6 | upr:UP3_c0081 | -
Deoxycytidine aminohydrolase | Deoxycytidine + H2O + H+ <-> Deoxyuridine + NH3 | cytosol | 3.5.4.14, 3.5.4.5 | mpn:MPN065 | -
deoxyuridine:orthophosphate 2-deoxy-D-ribosyltransferase | Phosphate + Deoxyuridine <-> Uracil + deoxyribose-1-phosphate | cytosol | 2.4.2.1, 2.4.2.23, 2.4.2.3 | mpm:MPNA0620 or mpm:MPNA0640 | -
UMP diphosphorylase | Uracil + PRPP -> PPi + H+ + UMP | cytosol | 2.4.2.9 | mpn:MPN033 | -
Thymidine:Phosphate Deoxy-Alpha-D-Ribosyltransferase | Phosphate + Thymidine <-> Thymine + deoxyribose-1-phosphate | cytosol | 2.4.2.2, 2.4.2.4 | mpm:MPNA0640 | -
ATP:deoxyuridine 5'-phosphotransferase | ATP + Deoxyuridine <-> ADP + H+ + dUMP | cytosol | 2.7.1.21 | mpm:MPNA0440 | -
5'-Nucleotidase (Dump) | H2O + dUMP -> Phosphate + Deoxyuridine | cytosol | 3.1.3.5 | upr:UP3_c0081 | -
5,10-Methylenetetrahydrofolate:dUMP C-methyltransferase | 5-10-Methylenetetrahydrofolate + dUMP -> dTMP + Dihydrofolate | cytosol | 2.1.1.45 | mpm:MPNA3200 | -
5'-nucleotidase (dTMP) | H2O + dTMP -> Thymidine + Phosphate | cytosol | 3.1.3.35, 3.1.3.5 | upr:UP3_c0081 | -
ATP:thymidine 5'-phosphotransferase | Thymidine + ATP <-> dTMP + ADP + H+ | cytosol | 2.7.1.21 | mpm:MPNA0440 | -
ATP:deoxycitidine 5'-phosphotransferase | ATP + Deoxycytidine <-> ADP + H+ + dCMP | cytosol | 2.7.1.145, 2.7.1.74 | mpm:MPNA3860 | -
5'-Nucleotidase (Dcmp) | H2O + dCMP -> Phosphate + Deoxycytidine | cytosol | 3.1.3.-, 3.1.3.5 | upr:UP3_c0081 | -